Fatty Acid Metabolism in Campylobacter curvus 525 92
Subsystem of EMBL GEMs Campylobacter curvus 525 92, a genome-scale metabolic model of Campylobacter curvus 525 92. It holds 4 reactions.
The model file names no subsystems; reactions are grouped by the subsystem or pathway that their identifiers have in BiGG, VMH, KEGG or MetaCyc, so a group may be only a fragment of its pathway.

- ATP + 7 Coenzyme A + 6 Flavin adenine dinucleotide oxidized + 6 H2O + 6 Nicotinamide adenine dinucleotide + Tetradecanoate (n-C14:0) -> 7 Acetyl-CoA + AMP + 6 Flavin adenine dinucleotide reduced + 6 H+ + 6 Nicotinamide adenine dinucleotide - reduced + Diphosphate in the cytosol. Fatty acid oxidation (tetradecanoate), no gene assigned.
- ATP + 9 Coenzyme A + 7 Flavin adenine dinucleotide oxidized + 8 H2O + 8 Nicotinamide adenine dinucleotide + Octadecenoate (n-C18:1) -> 9 Acetyl-CoA + AMP + 7 Flavin adenine dinucleotide reduced + 8 H+ + 8 Nicotinamide adenine dinucleotide - reduced + Diphosphate in the cytosol. FAO10, no gene assigned.
- ATP + 8 Coenzyme A + 7 Flavin adenine dinucleotide oxidized + 7 H2O + Hexadecanoate (n-C16:0) + 7 Nicotinamide adenine dinucleotide -> 8 Acetyl-CoA + AMP + 7 Flavin adenine dinucleotide reduced + 7 H+ + 7 Nicotinamide adenine dinucleotide - reduced + Diphosphate in the cytosol. Fatty acid oxidation (n-C16:0), no gene assigned.
- ATP + 9 Coenzyme A + 8 Flavin adenine dinucleotide oxidized + 8 H2O + 8 Nicotinamide adenine dinucleotide + Octadecanoate (n-C18:0) -> 9 Acetyl-CoA + AMP + 8 Flavin adenine dinucleotide reduced + 8 H+ + 8 Nicotinamide adenine dinucleotide - reduced + Diphosphate in the cytosol. Fatty acid oxidation (octadecanoate), no gene assigned.